One subsystem of 1658109.0 (lanl/friendlyNets), a genome-scale metabolic model of Candidatus Stoquefichus sp. SB1: 3 reactions and 3 genes.
The model file names no subsystems; reactions are grouped by the subsystem or pathway that their identifiers have in BiGG, VMH, KEGG or MetaCyc, so a group may be only a fragment of its pathway.

1. UDP-N-acetylmuramate:L-alanine ligase (ADP-forming), EC 6.3.2.8
   UDP-MurNAc + ATP + L-Alanine -> UDP-N-acetylmuramoyl-L-alanine + ADP + Phosphate + H+  (cytosol)
   Genes: WP_050635514.1

2. UDP-N-acetylmuramoyl-L-alanine:D-glutamate ligase(ADP-forming), EC 6.3.2.9
   D-Glutamate + ATP + UDP-N-acetylmuramoyl-L-alanine -> ADP + Phosphate + H+ + UDP-N-acetylmuramoyl-L-alanyl-D-glutamate  (cytosol)
   Genes: WP_050638579.1

3. glutamate racemase, EC 5.1.1.3
   L-Glutamate <-> D-Glutamate  (cytosol)
   Genes: WP_050635623.1

Genes: WP_050635514.1, WP_050638579.1, WP_050635623.1

Subsystem: D-Glutamine and D-glutamate metabolism